De Novo Triacylglycerol Biosynthesis TG(20:3(8Z,11Z,14Z)/20:1(11Z)/22:6(4Z,7Z,10Z,13Z,16Z,19Z)) (SMP0035097, PW035999)

Organism: Homo sapiens
Category: Metabolic

Reactions
1. NADH + Dihydroxyacetone phosphate + Hydrogen Ion => NAD + Glycerol 3-phosphate; catalysed by Glycerol-3-phosphate dehydrogenase [NAD(+)], cytoplasmic (GPD1)
2. Dihomo-gamma-Linolenoyl-CoA + Glycerol 3-phosphate => Coenzyme A + LPA(20:3(8Z,11Z,14Z)/0:0); catalysed by Glycerol-3-phosphate acyltransferase 1, mitochondrial (GPAM)
3. Gondoyl-CoA + LPA(20:3(8Z,11Z,14Z)/0:0) => Coenzyme A + PA(20:3(8Z,11Z,14Z)/20:1(11Z)); catalysed by 1-acyl-sn-glycerol-3-phosphate acyltransferase alpha (AGPAT1)
4. Water + PA(20:3(8Z,11Z,14Z)/20:1(11Z)) => Phosphate + DG(20:3(8Z,11Z,14Z)/20:1(11Z)/0:0); catalysed by Phosphatidate phosphatase LPIN1 (LPIN1)
5. Docosahexaenoyl-CoA + DG(20:3(8Z,11Z,14Z)/20:1(11Z)/0:0) => Coenzyme A + TG(20:3(8Z,11Z,14Z)/20:1(11Z)/22:6(4Z,7Z,10Z,13Z,16Z,19Z)); catalysed by Diacylglycerol O-acyltransferase 1 (DGAT1)

Linked pathways
Glycolysis via Dihydroxyacetone phosphate

Proteins
Glycerol-3-phosphate acyltransferase 1, mitochondrial (GPAM, Q9HCL2); Glycerol-3-phosphate dehydrogenase [NAD(+)], cytoplasmic (GPD1, P21695); 1-acyl-sn-glycerol-3-phosphate acyltransferase alpha (AGPAT1, Q99943); Diacylglycerol O-acyltransferase 1 (DGAT1, O75907); Phosphatidate phosphatase LPIN1 (LPIN1, Q14693)

Metabolites
Coenzyme A; DG(20:3(8Z,11Z,14Z)/20:1(11Z)/0:0); Dihomo-gamma-Linolenoyl-CoA; Dihydroxyacetone phosphate; Docosahexaenoyl-CoA; Glycerol 3-phosphate; Gondoyl-CoA; Hydrogen Ion; LPA(20:3(8Z,11Z,14Z)/0:0); NAD; NADH; PA(20:3(8Z,11Z,14Z)/20:1(11Z)); Phosphate; TG(20:3(8Z,11Z,14Z)/20:1(11Z)/22:6(4Z,7Z,10Z,13Z,16Z,19Z)); Water

Description
A triglyceride (TG, triacylglycerol, TAG, or triacylglyceride) is an ester derived from glycerol and three fatty acids. Triglycerides are the main constituents of body fat in humans and other animals, as well as vegetable fat. They are also present in the blood to enable the bidirectional transference of adipose fat and blood glucose from the liver, and are a major component of human skin oils. (Wikipedia) De novo biosynthesis of triglycerides is also known as the phosphatidic acid pathway, and it is mainly associated with the liver and adipose tissue. All membrane-localized enzymes are coloured dark green in the image. First, dihydroxyacetone phosphate (or glycerone phosphate) from glycolysis is used by the cytosolic enzyme glycerol-3-phosphate dehydrogenase [NAD(+)] to synthesize sn-glycerol 3-phosphate. Second, the mitochondrial outer membrane enzyme glycerol-3-phosphate acyltransferase esterifies an acyl-group to the sn-1 position of sn-glycerol 3-phosphate to form 1-acyl-sn-glycerol 3-phosphate (lysophosphatidic acid or LPA). The next three steps are localized to the endoplasmic reticulum membrane. The enzyme 1-acyl-sn-glycerol-3-phosphate acyltransferase converts LPA into phosphatidic acid (1,2-diacyl-sn-glycerol 3-phosphate) by esterifying an acyl-group to the sn-2 position of the glycerol backbone. Next, magnesium-dependent phosphatidate phosphatase catalyzes the conversion of phosphatidic acid into diacylglycerol. Last, the enzyme diacylglycerol O-acyltransferase synthesizes triacylglycerol from diacylglycerol and a fatty acyl-CoA.

References
PMID 18238778, PMID 21873652, PMID 16214399, PMID 8944226, PMID 24549054, PMID 7772607, PMID 14702039, PMID 17974005